Cofactor and Prosthetic Group Biosynthesis in an organism or community that the file does not name
Subsystem of I2R16 (sirno/misosoup), a genome-scale metabolic model of an organism or community that the file does not name. It holds 149 reactions and 134 genes.
The model file names no subsystems; reactions are grouped by the subsystem or pathway that their identifiers have in BiGG, VMH, KEGG or MetaCyc, so a group may be only a fragment of its pathway.

- Chorismate + L-Glutamine => 4-amino-4-deoxychorismate + L-Glutamate in the cytosol. 4-amino-4-deoxychorismate synthase (EC 2.6.1.85), encoded by SEED_fig_6666666_304747_peg_1654 or (SEED_fig_6666666_304747_peg_1654 and SEED_fig_6666666_304747_peg_2022).
- 4-amino-4-deoxychorismate => 4-Aminobenzoate + H+ + Pyruvate in the cytosol. 4-aminobenzoate synthase (EC 4.1.3.38), encoded by SEED_fig_6666666_304747_peg_544 or SEED_fig_6666666_304747_peg_545.
- 4-Aminobenzoate + 6-hydroxymethyl-dihydropterin pyrophosphate => Dihydropteroate + Diphosphate in the cytosol. Dihydropteroate synthase (EC 2.5.1.15), encoded by SEED_fig_6666666_304747_peg_3302.
- ATP + Dihydropteroate + L-Glutamate => ADP + 7,8-Dihydrofolate + H+ + Phosphate in the cytosol. Dihydrofolate synthase (EC 6.3.2.17), encoded by SEED_fig_6666666_304747_peg_507.
- 7,8-Dihydrofolate + H+ + NADPH <=> NADP+ + 5,6,7,8-Tetrahydrofolate in the cytosol. Dihydrofolate reductase (EC 1.5.1.3), encoded by SEED_fig_6666666_304747_peg_2055 or SEED_fig_6666666_304747_peg_2187.
- Glyceraldehyde 3-phosphate + H+ + Pyruvate => CO2 + 1-deoxy-D-xylulose 5-phosphate in the cytosol. 1-deoxy-D-xylulose 5-phosphate synthase (EC 2.2.1.7), encoded by SEED_fig_6666666_304747_peg_1082.
- 1-deoxy-D-xylulose 5-phosphate + H+ + NADPH => 2-C-methyl-D-erythritol 4-phosphate + NADP+ in the cytosol. 1-deoxy-D-xylulose reductoisomerase (EC 1.1.1.267), encoded by SEED_fig_6666666_304747_peg_1135.
- 2-C-methyl-D-erythritol 4-phosphate + CTP + H+ => 4-(cytidine 5'-diphospho)-2-C-methyl-D-erythritol + Diphosphate in the cytosol. 2-C-methyl-D-erythritol 4-phosphate cytidylyltransferase (EC 2.7.7.60), encoded by SEED_fig_6666666_304747_peg_2384.
- 4-(cytidine 5'-diphospho)-2-C-methyl-D-erythritol + ATP => 2-phospho-4-(cytidine 5'-diphospho)-2-C-methyl-D-erythritol + ADP + H+ in the cytosol. 4-(cytidine 5'-diphospho)-2-C-methyl-D-erythritol kinase (EC 2.7.1.148), encoded by SEED_fig_6666666_304747_peg_3095.
- 2-phospho-4-(cytidine 5'-diphospho)-2-C-methyl-D-erythritol => 2-C-methyl-D-erythritol 2,4-cyclodiphosphate + CMP in the cytosol. 2-C-methyl-D-erythritol 2,4-cyclodiphosphate synthase (EC 4.6.1.12), encoded by SEED_fig_6666666_304747_peg_2383.
- 2-C-methyl-D-erythritol 2,4-cyclodiphosphate + NADH => 1-hydroxy-2-methyl-2-(E)-butenyl 4-diphosphate + H2O + NAD+ in the cytosol. 2C-methyl-D-erythritol 2,4 cyclodiphosphate dehydratase, encoded by SEED_fig_6666666_304747_peg_84.
- H+ + 1-hydroxy-2-methyl-2-(E)-butenyl 4-diphosphate + NADH => Dimethylallyl diphosphate + H2O + NAD+ in the cytosol. 1-hydroxy-2-methyl-2-(E)-butenyl 4-diphosphate reductase (dmpp) (EC 1.17.1.2), encoded by SEED_fig_6666666_304747_peg_1226 or SEED_fig_6666666_304747_peg_866.
- Dimethylallyl diphosphate + Isopentenyl diphosphate => Geranyl diphosphate + Diphosphate in the cytosol. Dimethylallyltranstransferase (EC 2.5.1.1), encoded by SEED_fig_6666666_304747_peg_1083.
- Geranyl diphosphate + Isopentenyl diphosphate => Farnesyl diphosphate + Diphosphate in the cytosol. Geranyltranstransferase (EC 2.5.1.10), encoded by SEED_fig_6666666_304747_peg_1083.
- Farnesyl diphosphate + H2O + Protoheme => Heme O + Diphosphate in the cytosol. Heme O synthase (EC 2.5.1.-), encoded by SEED_fig_6666666_304747_peg_1935.
- Farnesyl diphosphate + 5 Isopentenyl diphosphate => All-trans-Octaprenyl diphosphate + 5 Diphosphate in the cytosol. Octaprenyl pyrophosphate synthase (EC 2.5.1.90), encoded by SEED_fig_6666666_304747_peg_2051.
- 1,4-Dihydroxy-2-naphthoate + H+ + All-trans-Octaprenyl diphosphate => 2-Demethylmenaquinol 8 + CO2 + Diphosphate in the cytosol. 1,4-dihydroxy-2-naphthoate octaprenyltransferase (EC 2.5.1.74), encoded by SEED_fig_6666666_304747_peg_3762.
- 2-Demethylmenaquinol 8 + S-Adenosyl-L-methionine => S-Adenosyl-L-homocysteine + H+ + Menaquinol 8 in the cytosol. S-adenosylmethione:2-demthylmenaquinole methyltransferase (menaquinone 8) (EC 2.1.1.163), encoded by SEED_fig_6666666_304747_peg_2232.
- 4-Hydroxybenzoate + All-trans-Octaprenyl diphosphate => 3-Octaprenyl-4-hydroxybenzoate + Diphosphate in the cytosol. Hydroxybenzoate octaprenyltransferase (EC 2.5.1.39), encoded by SEED_fig_6666666_304747_peg_1899.
- 3-Octaprenyl-4-hydroxybenzoate + H+ => 2-Octaprenylphenol + CO2 in the cytosol. Octaprenyl-hydroxybenzoate decarboxylase (EC 4.1.1.98), encoded by SEED_fig_6666666_304747_peg_1446.
- 2-Octaprenylphenol + 0.5 O2 => 2-Octaprenyl-6-hydroxyphenol in the cytosol. 2-Octaprenylphenol hydroxylase, encoded by SEED_fig_6666666_304747_peg_2230.
- Farnesyl diphosphate + 8 Isopentenyl diphosphate => 8 Diphosphate + Undecaprenyl diphosphate in the cytosol. Undecaprenyl diphosphate synthase (EC 2.5.1, 2.5.1.31, 2.5.1.), encoded by SEED_fig_6666666_304747_peg_1133.
- H+ + 1-hydroxy-2-methyl-2-(E)-butenyl 4-diphosphate + NADH => H2O + Isopentenyl diphosphate + NAD+ in the cytosol. 1-hydroxy-2-methyl-2-(E)-butenyl 4-diphosphate reductase (ipdp) (EC 1.17.1.2), encoded by SEED_fig_6666666_304747_peg_1226 or SEED_fig_6666666_304747_peg_866.
- 2-C-methyl-D-erythritol 2,4-cyclodiphosphate + 2 Flavodoxin reduced + H+ => 2 Flavodoxin semi oxidized + 1-hydroxy-2-methyl-2-(E)-butenyl 4-diphosphate + H2O in the cytosol. 2C-methyl-D-erythritol 2,4 cyclodiphosphate dehydratase, encoded by (SEED_fig_6666666_304747_peg_1572 and SEED_fig_6666666_304747_peg_84) or (SEED_fig_6666666_304747_peg_808 and SEED_fig_6666666_304747_peg_84).
- 1-deoxy-D-xylulose 5-phosphate + NAD+ + O-Phospho-4-hydroxy-L-threonine => CO2 + H+ + 2 H2O + NADH + Pyridoxine 5'-phosphate + Phosphate in the cytosol. Pyridoxine 5'-phosphate synthase, encoded by SEED_fig_6666666_304747_peg_3786 or (SEED_fig_6666666_304747_peg_2089 and SEED_fig_6666666_304747_peg_3786).
- O2 + Pyridoxine 5'-phosphate => Hydrogen peroxide + Pyridoxal 5'-phosphate in the cytosol. Pyridoxine 5'-phosphate oxidase (EC 1.4.3.5), encoded by SEED_fig_6666666_304747_peg_2434 or SEED_fig_6666666_304747_peg_462.
- D-Alanine + Pyridoxal 5'-phosphate => Pyridoxamine 5'-phosphate + Pyruvate in the cytosol. D-alanine transaminase, encoded by SEED_fig_6666666_304747_peg_1682.
- H2O + O2 + Pyridoxamine 5'-phosphate => Hydrogen peroxide + Ammonium + Pyridoxal 5'-phosphate in the cytosol. Pyridoxamine 5'-phosphate oxidase (EC 1.4.3.5), encoded by SEED_fig_6666666_304747_peg_2434 or SEED_fig_6666666_304747_peg_462.
- L-Alanine + Pyridoxal 5'-phosphate => Pyridoxamine 5'-phosphate + Pyruvate in the cytosol. Alanine transaminase, encoded by SEED_fig_6666666_304747_peg_1682.
- ATP + L-Cysteine + 1-deoxy-D-xylulose 5-phosphate + L-Tyrosine => 4-Methyl-5-(2-phosphoethyl)-thiazole + L-Alanine + AMP + CO2 + H+ + H2O + Diphosphate + 4-Hydroxy-benzyl alcohol in the cytosol. Thiazole phosphate synthesis, encoded by SEED_fig_6666666_304747_peg_1013 or SEED_fig_6666666_304747_peg_1555 or SEED_fig_6666666_304747_peg_1675 or SEED_fig_6666666_304747_peg_444 or (SEED_fig_6666666_304747_peg_1555 and SEED_fig_6666666_304747_peg_3474) or (SEED_fig_6666666_304747_peg_1088 and SEED_fig_6666666_304747_peg_1555 and SEED_fig_6666666_304747_peg_1557) or (SEED_fig_6666666_304747_peg_1088 and SEED_fig_6666666_304747_peg_1555 and SEED_fig_6666666_304747_peg_3474) or (SEED_fig_6666666_304747_peg_1088 and SEED_fig_6666666_304747_peg_1555 and SEED_fig_6666666_304747_peg_1557 and SEED_fig_6666666_304747_peg_3474) or (SEED_fig_6666666_304747_peg_1088 and SEED_fig_6666666_304747_peg_1555 and SEED_fig_6666666_304747_peg_3020 and SEED_fig_6666666_304747_peg_3474).
- 2-Methyl-4-amino-5-hydroxymethylpyrimidine diphosphate + 4-Methyl-5-(2-phosphoethyl)-thiazole + H+ => Diphosphate + Thiamin monophosphate in the cytosol. Thiamine-phosphate diphosphorylase (EC 2.5.1.3), encoded by SEED_fig_6666666_304747_peg_1556.
- ATP + Thiamin monophosphate => ADP + Thiamine diphosphate in the cytosol. Thiamine-phosphate kinase (EC 2.7.4.16), encoded by SEED_fig_6666666_304747_peg_1088 or SEED_fig_6666666_304747_peg_1675.
- ATP + Dehydroglycine + 1-deoxy-D-xylulose 5-phosphate + H+ + IscS with bound sulfur + NADPH => 4-Methyl-5-(2-phosphoethyl)-thiazole + AMP + CO2 + 2 H2O + IscS sulfur acceptor protein + NADP+ + Diphosphate in the cytosol. Thiazole phosphate synthesis, encoded by SEED_fig_6666666_304747_peg_3474 or (SEED_fig_6666666_304747_peg_1088 and SEED_fig_6666666_304747_peg_3474) or (SEED_fig_6666666_304747_peg_1088 and SEED_fig_6666666_304747_peg_3020 and SEED_fig_6666666_304747_peg_3474).
- L-Cysteine + IscS sulfur acceptor protein => L-Alanine + IscS with bound sulfur in the cytosol. ISC Cysteine desulfuration, encoded by SEED_fig_6666666_304747_peg_3474.
- [2Fe-1S] desulfurated iron-sulfur cluster + IscS with bound sulfur + IscU scaffold protein => 4 H+ + IscS sulfur acceptor protein + IscU with bound [2Fe-2S] cluster in the cytosol. ISC [2Fe-2S] regeneration, encoded by SEED_fig_6666666_304747_peg_3473 and SEED_fig_6666666_304747_peg_3474.
- FADH2 + 2 Fe2+ + 2 IscS with bound sulfur + IscU with bound [2Fe-2S] cluster => FAD + 6 H+ + 2 IscS sulfur acceptor protein + IscU with two bound [2Fe-2S] clusters in the cytosol. ISC [2Fe-2S] Synthesis II, encoded by SEED_fig_6666666_304747_peg_1422 and SEED_fig_6666666_304747_peg_3473 and SEED_fig_6666666_304747_peg_3474.
- FADH2 + 2 H+ + IscU with two bound [2Fe-2S] clusters => FAD + IscU with bound [4Fe-4S] cluster in the cytosol. ISC [4Fe-4S] Reduction, encoded by SEED_fig_6666666_304747_peg_3473.
- 4 H+ + IscU with bound [4Fe-4S] cluster => [4Fe-4S] iron-sulfur cluster + IscU scaffold protein in the cytosol. ISC [4Fe-4S] Transfer, encoded by SEED_fig_6666666_304747_peg_3472 and SEED_fig_6666666_304747_peg_3473.
- [4Fe-4S] iron-sulfur cluster + 2 S-Adenosyl-L-methionine + H+ + NAD+ + Octanoate (protein bound) => [2Fe-2S] iron-sulfur cluster + 2 5'-Deoxyadenosine + 2 Fe2+ + Lipoate (protein bound) + 2 L-Methionine + NADH in the cytosol. Lipoate synthase, encoded by SEED_fig_6666666_304747_peg_574.
- [2Fe-2S] iron-sulfur cluster + S-Adenosyl-L-methionine + Dethiobiotin => [2Fe-1S] desulfurated iron-sulfur cluster + Biotin + 5'-Deoxyadenosine + H+ + L-Methionine in the cytosol. Biotin synthase, encoded by SEED_fig_6666666_304747_peg_725.
- [2Fe-1S] desulfurated iron-sulfur cluster + ATP + H2O + SufBCD scaffold complex + SufSE with bound sulfur => ADP + 5 H+ + Phosphate + SufBCD with bound [2Fe-2S] cluster + SufSE sulfur acceptor complex in the cytosol. SUF [2Fe-2S] regeneration, encoded by SEED_fig_6666666_304747_peg_1659 or (SEED_fig_6666666_304747_peg_1658 and SEED_fig_6666666_304747_peg_1659).
- 4 H+ + SufBCD with bound [2Fe-2S] cluster => [2Fe-2S] iron-sulfur cluster + SufBCD scaffold complex in the cytosol. SUF [2Fe-2S] Transfer, no gene assigned.
- L-Cysteine + SufSE sulfur acceptor complex => L-Alanine + SufSE with bound sulfur in the cytosol. SUF Cysteine desulfuration, encoded by SEED_fig_6666666_304747_peg_1659 or (SEED_fig_6666666_304747_peg_1658 and SEED_fig_6666666_304747_peg_1659).
- Dethiobiotin + 2 Sulfur <=> Biotin + Hydrogen sulfide in the cytosol. Biotin synthase (EC 2.8.1.6), no gene assigned.
- 5'-Deoxyadenosine + H2O => 5'-deoxyribose + Adenine in the cytosol. 5'-deoxyadenosine nuclosidase, no gene assigned.
- Fe2+ + Protoporphyrin => 2 H+ + Protoheme in the cytosol. Ferrochelatase (EC 4.99.1.1), encoded by SEED_fig_6666666_304747_peg_3791.
- Fe2+ + Sirohydrochlorin => 3 H+ + Siroheme in the cytosol. Sirohydrochlorin ferrochelatase (EC 4.99.1.4), encoded by SEED_fig_6666666_304747_peg_2819.
- 4 H+ + IscU with bound [2Fe-2S] cluster => [2Fe-2S] iron-sulfur cluster + IscU scaffold protein in the cytosol. ISC [2Fe-2S] Transfer, encoded by SEED_fig_6666666_304747_peg_3472 and SEED_fig_6666666_304747_peg_3473.
- IscS with bound sulfur + MoaD Protein with bound AMP + NADH => AMP + IscS sulfur acceptor protein + MoaD Protein with thiocarboxylate + NAD+ in the cytosol. MoaD sulfuration (nadh, assumed), encoded by SEED_fig_6666666_304747_peg_3334 and SEED_fig_6666666_304747_peg_3474.
- Cyclic pyranopterin monophosphate + Cu2+ + 2 MoaD Protein with thiocarboxylate => 5 H+ + 2 MoaD Protein with carboxylate + Molybdopterin in the cytosol. Molybdopterin synthase, encoded by SEED_fig_6666666_304747_peg_3333 and SEED_fig_6666666_304747_peg_3334.
- ATP + H+ + MoaD Protein with carboxylate => MoaD Protein with bound AMP + Diphosphate in the cytosol. Molybdopterin synthase sulfurylase, encoded by SEED_fig_6666666_304747_peg_1557.
- ATP + H+ + Molybdopterin => Adenylated molybdopterin + Diphosphate in the cytosol. Molybdopterin adenylyltransferase (EC 2.7.7.75), encoded by SEED_fig_6666666_304747_peg_3626.
- Molybdenum cofactor + Adenylated molybdopterin => AMP + Bis-molybdenum cofactor + Cu2+ in the cytosol. Bis-molybdenum cofactor synthase, encoded by SEED_fig_6666666_304747_peg_3942.
- Bis-molybdenum cofactor + GTP + H+ => Bis-molybdopterin mono-guanine dinucleotide + Diphosphate in the cytosol. Bis-molybdopterin guanine dinucleotide synthase (single GDP), encoded by SEED_fig_6666666_304747_peg_2194.
- Bis-molybdopterin mono-guanine dinucleotide + GTP + H+ => Bis-molybdopterin guanine dinucleotide + Diphosphate in the cytosol. Bis-molybdopterin guanine dinucleotide synthase, encoded by SEED_fig_6666666_304747_peg_2194.
- 2 H+ + Molybdate + Adenylated molybdopterin => AMP + Cu2+ + H2O + Molybdenum cofactor in the cytosol. Molybdenum cofactor synthase, encoded by SEED_fig_6666666_304747_peg_3942.
- ATP + L-Cysteine + L-Glutamate => ADP + Gamma-L-Glutamyl-L-cysteine + H+ + Phosphate in the cytosol. Gamma-glutamylcysteine synthetase (EC 6.3.2.2), encoded by SEED_fig_6666666_304747_peg_1539.
- ATP + Gamma-L-Glutamyl-L-cysteine + Glycine => ADP + Reduced glutathione + H+ + Phosphate in the cytosol. Glutathione synthetase (EC 6.3.2.3), encoded by SEED_fig_6666666_304747_peg_2680 or SEED_fig_6666666_304747_peg_484.
- Formaldehyde + Reduced glutathione <=> Hydroxymethylglutathione in the cytosol. Formaldehyde glutathione ligase (spontaneous) (EC 4.4.1.22), spontaneous (no gene).
- Hydroxymethylglutathione + NAD+ <=> S-Formylglutathione + H+ + NADH in the cytosol. Formaldehyde dehydrogenase (EC 1.1.1, 1.1.1.284), encoded by SEED_fig_6666666_304747_peg_772.
- S-Formylglutathione + H2O => Formate + Reduced glutathione + H+ in the cytosol. S-Formylglutathione hydralase (EC 3.1.2.12), encoded by SEED_fig_6666666_304747_peg_2678 or SEED_fig_6666666_304747_peg_771.
- Oxidized glutathione + H+ + NADPH <=> 2 Reduced glutathione + NADP+ in the cytosol. Glutathione oxidoreductase (EC 1.8.1.7), encoded by SEED_fig_6666666_304747_peg_1459.
- ATP + L-Glutamate + TRNA (Glu) => AMP + L-Glutamyl-tRNA(Glu) + Diphosphate in the cytosol. Glutamyl-tRNA synthetase (EC 6.1.1.24), encoded by SEED_fig_6666666_304747_peg_1298 or SEED_fig_6666666_304747_peg_3706.
- L-Glutamyl-tRNA(Glu) + H+ + NADPH => L-Glutamate 1-semialdehyde + NADP+ + TRNA (Glu) in the cytosol. Glutamyl-tRNA reductase (EC 1.2.1.70), encoded by SEED_fig_6666666_304747_peg_3098.
- L-Glutamate 1-semialdehyde <=> 5-Amino-4-oxopentanoate in the cytosol. Glutamate-1-semialdehyde aminotransferase (EC 5.4.3.8), encoded by SEED_fig_6666666_304747_peg_160.
- 2 5-Amino-4-oxopentanoate => H+ + 2 H2O + Porphobilinogen in the cytosol. Porphobilinogen synthase (EC 4.2.1.24), encoded by SEED_fig_6666666_304747_peg_2223.
- H2O + 4 Porphobilinogen => Hydroxymethylbilane + 4 Ammonium in the cytosol. Hydroxymethylbilane synthase (EC 4.3.1.8), encoded by SEED_fig_6666666_304747_peg_1424.
- Hydroxymethylbilane => H2O + Uroporphyrinogen III in the cytosol. Uroporphyrinogen-III synthase (EC 4.2.1.75), no gene assigned.
- 2 S-Adenosyl-L-methionine + Uroporphyrinogen III => 2 S-Adenosyl-L-homocysteine + Dihydrosirohydrochlorin + H+ in the cytosol. Uroporphyrinogen methyltransferase (EC 2.1.1.107), encoded by SEED_fig_6666666_304747_peg_1425 or SEED_fig_6666666_304747_peg_2819.
- Dihydrosirohydrochlorin + NAD+ => H+ + NADH + Sirohydrochlorin in the cytosol. Sirohydrochlorin dehydrogenase (NAD) (EC 1.3.1.76), encoded by SEED_fig_6666666_304747_peg_2819.
- 4 H+ + Uroporphyrinogen III => 4 CO2 + Coproporphyrinogen III in the cytosol. Uroporphyrinogen decarboxylase (uroporphyrinogen III) (EC 4.1.1.37), encoded by SEED_fig_6666666_304747_peg_968.
- Coproporphyrinogen III + 2 H+ + O2 => 2 CO2 + 2 H2O + Protoporphyrinogen IX in the cytosol. Coproporphyrinogen oxidase (O2 required) (EC 1.3.3.3), encoded by SEED_fig_6666666_304747_peg_1781.
- 1.5 O2 + Protoporphyrinogen IX => 3 H2O + Protoporphyrin in the cytosol. Protoporphyrinogen oxidase (aerobic) (EC 1.3.3.4), encoded by SEED_fig_6666666_304747_peg_158 or SEED_fig_6666666_304747_peg_3100.
- 2 S-Adenosyl-L-methionine + Coproporphyrinogen III => 2 CO2 + 2 5'-Deoxyadenosine + 2 L-Methionine + Protoporphyrinogen IX in the cytosol. Oxygen Independent coproporphyrinogen-III oxidase (EC 1.3.99.22), encoded by SEED_fig_6666666_304747_peg_1922 or SEED_fig_6666666_304747_peg_2146.
- L-Glutamate + 2-Oxo-3-hydroxy-4-phosphobutanoate <=> 2-Oxoglutarate + O-Phospho-4-hydroxy-L-threonine in the cytosol. O-Phospho-4-hydroxy-L-threonine:2-oxoglutarate aminotransferase (EC 2.6.1.52), encoded by SEED_fig_6666666_304747_peg_869.
- H2O + O-Phospho-4-hydroxy-L-threonine => 4-Hydroxy-L-threonine + Phosphate in the cytosol. 4-Hydroxy-L-threonine synthase (EC 4.2.3.1), encoded by SEED_fig_6666666_304747_peg_2099.
- 4-Hydroxy-L-threonine + ATP => ADP + H+ + O-Phospho-4-hydroxy-L-threonine in the cytosol. 4-Hydroxy-L-threonine kinase (EC 2.7.1), encoded by SEED_fig_6666666_304747_peg_2098.
- 2-Demethylmenaquinone 8 + S-Adenosyl-L-methionine => S-Adenosyl-L-homocysteine + H+ + Menaquinone 8 in the cytosol. S-adenosylmethione:2-demethylmenaquinone methyltransferase, encoded by SEED_fig_6666666_304747_peg_2232 or SEED_fig_6666666_304747_peg_2498.
- L-Aspartate + Menaquinone 8 => H+ + Iminoaspartate + Menaquinol 8 in the cytosol. L-aspartate oxidase, encoded by SEED_fig_6666666_304747_peg_2077.
- Dihydroxyacetone phosphate + Iminoaspartate => 2 H2O + Phosphate + Quinolinate in the cytosol. Quinolinate synthase (EC 2.5.1.72), encoded by SEED_fig_6666666_304747_peg_3901.
- 2 H+ + 5-Phospho-alpha-D-ribose 1-diphosphate + Quinolinate => CO2 + Nicotinate D-ribonucleotide + Diphosphate in the cytosol. Nicotinate-nucleotide diphosphorylase (carboxylating) (EC 2.4.2.19), encoded by SEED_fig_6666666_304747_peg_98.
- 5-amino-1-(5-phospho-D-ribosyl)imidazole + H2O => 4-Amino-2-methyl-5-phosphomethylpyrimidine + 2 Formate + 4 H+ in the cytosol. 4-amino-2-methyl-5-phosphomethylpyrimidine synthetase, encoded by SEED_fig_6666666_304747_peg_1552.
- 4-Amino-2-methyl-5-phosphomethylpyrimidine + ATP => 2-Methyl-4-amino-5-hydroxymethylpyrimidine diphosphate + ADP in the cytosol. Phosphomethylpyrimidine kinase (EC 2.7.4.7), no gene assigned.
- 5-amino-1-(5-phospho-D-ribosyl)imidazole + H2O + NAD+ => 4-Amino-2-methyl-5-phosphomethylpyrimidine + 2 Formate + 3 H+ + NADH in the cytosol. 4-amino-2-methyl-5-phosphomethylpyrimidine synthetase, encoded by SEED_fig_6666666_304747_peg_1552.
- L-Aspartate + H+ => Beta-Alanine + CO2 in the cytosol. Aspartate 1-decarboxylase (EC 4.1.1.15), encoded by SEED_fig_6666666_304747_peg_2161.
- Beta-Alanine + ATP + (R)-Pantoate => AMP + H+ + (R)-Pantothenate + Diphosphate in the cytosol. Pantothenate synthase (EC 6.3.2.1), encoded by SEED_fig_6666666_304747_peg_2160.
- ATP + (R)-Pantothenate => D-4'-Phosphopantothenate + ADP + H+ in the cytosol. Pantothenate kinase (EC 2.7.1.33), encoded by SEED_fig_6666666_304747_peg_3577 or SEED_fig_6666666_304747_peg_3857.
- D-4'-Phosphopantothenate + CTP + L-Cysteine => N-((R)-4-Phosphopantothenoyl)-L-cysteine + CMP + H+ + Diphosphate in the cytosol. Phosphopantothenate-cysteine ligase (EC 6.3.2.5), encoded by SEED_fig_6666666_304747_peg_233.
- N-((R)-4-Phosphopantothenoyl)-L-cysteine + H+ => CO2 + Pantetheine 4'-phosphate in the cytosol. Phosphopantothenoylcysteine decarboxylase (EC 4.1.1.36), encoded by SEED_fig_6666666_304747_peg_233.
- ATP + H+ + Pantetheine 4'-phosphate => Dephospho-CoA + Diphosphate in the cytosol. Pantetheine-phosphate adenylyltransferase (EC 2.7.7.3), encoded by SEED_fig_6666666_304747_peg_1815.
- ATP + Dephospho-CoA => ADP + CoA + H+ in the cytosol. Dephospho-CoA kinase (EC 2.7.1.24), encoded by SEED_fig_6666666_304747_peg_93.
- L-Aspartate + Ubiquinone-8 => H+ + Iminoaspartate + Ubiquinol-8 in the cytosol. L-aspartate oxidase, encoded by SEED_fig_6666666_304747_peg_2077.
- L-Aspartate + Fumarate => H+ + Iminoaspartate + Succinate in the cytosol. L-aspartate oxidase (EC 1.5.99), encoded by SEED_fig_6666666_304747_peg_2077.
- L-Aspartate + O2 => H+ + Hydrogen peroxide + Iminoaspartate in the cytosol. L-aspartate oxidase (EC 1.4.3.16), encoded by SEED_fig_6666666_304747_peg_2077.
- L-Cysteine + Dethiobiotin => L-Alanine + Biotin + 2 H+ in the cytosol. Biotin synthase (ala-L producing), encoded by SEED_fig_6666666_304747_peg_725.
- S-Adenosyl-L-methionine + Dethiobiotin + Sulfur => Biotin + 5'-Deoxyadenosine + H+ + L-Methionine in the cytosol. Biotin synthase (EC 2.8.1.6), encoded by SEED_fig_6666666_304747_peg_725.
- ATP + Cobinamide + H+ <=> Adenosyl cobinamide + Inorganic triphosphate in the cytosol. Cobinamide adenyltransferase (EC 2.5.1.17), encoded by SEED_fig_6666666_304747_peg_2261.
- ATP + Cob(I)alamin + H+ <=> Adenosylcobalamin + Inorganic triphosphate in the cytosol. Cob(I)alamin adenosyltransferase (EC 2.5.1.17), encoded by SEED_fig_6666666_304747_peg_2261.
- ATP + Cobinamide + H2O => Adenosyl cobinamide + Phosphate + Diphosphate in the cytosol. Cobinamide adenyltransferase, encoded by SEED_fig_6666666_304747_peg_2261.
- ATP + Cob(I)alamin + H2O => Adenosylcobalamin + Phosphate + Diphosphate in the cytosol. Cob(I)alamin adenosyltransferase (EC 2.5.1.17), encoded by SEED_fig_6666666_304747_peg_2261.
- Chorismate => 4-Hydroxybenzoate + Pyruvate in the cytosol. Chorismate pyruvate lyase (EC 4.1.3.40), encoded by SEED_fig_6666666_304747_peg_1900.
- GTP + H2O => Cyclic pyranopterin monophosphate + Diphosphate in the cytosol. Cyclic pyranopterin monophosphate synthase (EC 4.1.99.18), encoded by SEED_fig_6666666_304747_peg_2195 and SEED_fig_6666666_304747_peg_3627.
- D-Ribulose 5-phosphate => 3,4-dihydroxy-2-butanone 4-phosphate + Formate + H+ in the cytosol. 3,4-Dihydroxy-2-butanone-4-phosphate synthase (EC 4.1.99.12), encoded by SEED_fig_6666666_304747_peg_1678.
- 4-(1-D-Ribitylamino)-5-aminouracil + 3,4-dihydroxy-2-butanone 4-phosphate => 6,7-Dimethyl-8-(1-D-ribityl)lumazine + 2 H2O + Phosphate in the cytosol. Riboflavin synthase (EC 2.5.1.78), encoded by SEED_fig_6666666_304747_peg_1677 or SEED_fig_6666666_304747_peg_790.
- 2 6,7-Dimethyl-8-(1-D-ribityl)lumazine => 4-(1-D-Ribitylamino)-5-aminouracil + Riboflavin in the cytosol. Riboflavin synthase (EC 2.5.1.9), encoded by SEED_fig_6666666_304747_peg_1677 or SEED_fig_6666666_304747_peg_1679.
- H+ + NADPH + Riboflavin => NADP+ + Reduced riboflavin in the cytosol. Flavin reductase (EC 1.5.1.41), encoded by SEED_fig_6666666_304747_peg_1444 or SEED_fig_6666666_304747_peg_2822 or (SEED_fig_6666666_304747_peg_2821 and SEED_fig_6666666_304747_peg_2822).
- H+ + NADH + Riboflavin => NAD+ + Reduced riboflavin in the cytosol. Flavin reductase (NAD) (EC 1.5.1.41), encoded by SEED_fig_6666666_304747_peg_1444.
- ATP + Riboflavin => ADP + FMN + H+ in the cytosol. Riboflavin kinase (EC 2.7.1.26), encoded by SEED_fig_6666666_304747_peg_1230 or SEED_fig_6666666_304747_peg_2980.
- ATP + FMN + H+ => FAD + Diphosphate in the cytosol. FMN adenylyltransferase (EC 2.7.7.2), encoded by SEED_fig_6666666_304747_peg_1230.
- FMN + H+ + NADH => Reduced FMN + NAD+ in the cytosol. FMN reductase (EC 1.5.1.42), encoded by SEED_fig_6666666_304747_peg_1444 or SEED_fig_6666666_304747_peg_3952.
- FMN + H+ + NADPH => Reduced FMN + NADP+ in the cytosol. FMN reductase (EC 1.5.1.39), encoded by SEED_fig_6666666_304747_peg_1444 or SEED_fig_6666666_304747_peg_2822 or (SEED_fig_6666666_304747_peg_2821 and SEED_fig_6666666_304747_peg_2822).
- 2,3-dihydroxybenzoylserine + H2O => 2,3-Dihydroxybenzoate + L-Serine in the cytosol. 2,3-dihydroxybenzoylserine hydrolase, no gene assigned.
- 2,3-Dihydroxybenzoate + ATP + H+ => (2,3-Dihydroxybenzoyl)adenylate + Diphosphate in the cytosol. 2,3-dihydroxybenzoate adenylate synthase (EC 2.7.7.58), no gene assigned.
- 3 (2,3-Dihydroxybenzoyl)adenylate + 3 L-seryl-AMP => 6 AMP + Enterochelin + 6 H+ in the cytosol. Enterochelin synthase, no gene assigned.
- ATP + H+ + L-Serine <=> Diphosphate + L-seryl-AMP in the cytosol. (L-seryl)adenylate synthase, encoded by SEED_fig_6666666_304747_peg_3252.
- ATP + 1-deoxy-D-xylulose => ADP + 1-deoxy-D-xylulose 5-phosphate + H+ in the cytosol. 1-Deoxy-D-xylulose kinase (EC 2.7.1), encoded by SEED_fig_6666666_304747_peg_3117.
- D-Erythrose 4-phosphate + H2O + NAD+ <=> 4-Phospho-D-erythronate + 2 H+ + NADH in the cytosol. Erythrose 4-phosphate dehydrogenase (EC 1.2.1.72), encoded by SEED_fig_6666666_304747_peg_1701 or SEED_fig_6666666_304747_peg_881.
- 4-Phospho-D-erythronate + NAD+ <=> H+ + NADH + 2-Oxo-3-hydroxy-4-phosphobutanoate in the cytosol. Erythronate 4-phosphate (4per) dehydrogenase (EC 1.1.1.290), encoded by SEED_fig_6666666_304747_peg_513.
- FAD + H+ + NADH => FADH2 + NAD+ in the cytosol. FAD reductase (EC 1.5.1.45), encoded by SEED_fig_6666666_304747_peg_1444.
- FAD + H+ + NADPH => FADH2 + NADP+ in the cytosol. FAD reductase (EC 1.5.1.45), encoded by SEED_fig_6666666_304747_peg_2822 or (SEED_fig_6666666_304747_peg_2821 and SEED_fig_6666666_304747_peg_2822).
- FADH2 + 2 Fe3+ => FAD + 2 Fe2+ + 2 H+ in the cytosol. Fe(III) reduction, encoded by SEED_fig_6666666_304747_peg_1444.
- ATP + GDP => AMP + H+ + Guanosine 3',5'-bis(diphosphate) in the cytosol. GDP diphosphokinase (EC 2.7.6.5), encoded by SEED_fig_6666666_304747_peg_1336 or SEED_fig_6666666_304747_peg_1622.
- H2O + Guanosine 3',5'-bis(diphosphate) => GDP + Diphosphate in the cytosol. Guanosine-3',5'-bis(diphosphate) 3'-diphosphatase (EC 3.1.7.2), encoded by SEED_fig_6666666_304747_peg_1336.
- Reduced glutathione + H2O => Cys-Gly + L-Glutamate in the periplasm. Glutathione hydralase (periplasmic) (EC 3.4.19, 3.4.19.13), no gene assigned.
- GTP + H2O => 2-Amino-4-hydroxy-6-(erythro-1,2,3-trihydroxypropyl)dihydropteridine triphosphate + Formate + H+ in the cytosol. GTP cyclohydrolase I (EC 3.5.4.16), encoded by SEED_fig_6666666_304747_peg_75.
- 2-Amino-4-hydroxy-6-(erythro-1,2,3-trihydroxypropyl)dihydropteridine triphosphate + H2O => Dihydroneopterin monophosphate + H+ + Diphosphate in the cytosol. Dihydroneopterin triphosphate pyrophosphatase (EC 3.6.1.67), encoded by SEED_fig_6666666_304747_peg_1239 or SEED_fig_6666666_304747_peg_1315 or SEED_fig_6666666_304747_peg_1616 or SEED_fig_6666666_304747_peg_2739 or SEED_fig_6666666_304747_peg_835.
- Dihydroneopterin monophosphate + H2O => Dihydroneopterin + Phosphate in the cytosol. Dihydroneopterin monophosphate dephosphorylase (EC 3.6.1.-), encoded by SEED_fig_6666666_304747_peg_1239 or SEED_fig_6666666_304747_peg_2739 or SEED_fig_6666666_304747_peg_835.
- Dihydroneopterin <=> 6-hydroxymethyl dihydropterin + Glycolaldehyde in the cytosol. Dihydroneopterin aldolase reversible (EC 4.1.2.25), encoded by SEED_fig_6666666_304747_peg_2660.
- 6-hydroxymethyl dihydropterin + ATP => 6-hydroxymethyl-dihydropterin pyrophosphate + AMP + H+ in the cytosol. 6-hydroxymethyl-dihydropterin pyrophosphokinase (EC 2.7.6.3), encoded by SEED_fig_6666666_304747_peg_2158.
- GTP + 3 H2O => 2,5-Diamino-6-(ribosylamino)-4-(3H)-pyrimidinone 5'-phosphate + Formate + 2 H+ + Diphosphate in the cytosol. GTP cyclohydrolase II (25drapp) (EC 3.5.4.25), no gene assigned.
- 2,5-Diamino-6-(ribosylamino)-4-(3H)-pyrimidinone 5'-phosphate + H+ + H2O => 5-Amino-6-(5'-phosphoribosylamino)uracil + Ammonium in the cytosol. Diaminohydroxyphosphoribosylaminopryrimidine deaminase (25drapp) (EC 3.5.4.26), encoded by SEED_fig_6666666_304747_peg_1680.
- 5-Amino-6-(5'-phosphoribosylamino)uracil + H+ + NADPH => 5-Amino-6-(5'-phosphoribitylamino)uracil + NADP+ in the cytosol. 5-amino-6-(5-phosphoribosylamino)uracil reductase (EC 1.1.1.193), encoded by SEED_fig_6666666_304747_peg_1680.
- 5-Amino-6-(5'-phosphoribitylamino)uracil + H2O => 4-(1-D-Ribitylamino)-5-aminouracil + Phosphate in the cytosol. Pyrimidine phosphatase (EC 3.1.3.-), no gene assigned.
- ATP + GTP => AMP + Guanosine 3'-diphosphate 5'-triphosphate + H+ in the cytosol. GTP diphosphokinase (EC 2.7.6.5), encoded by SEED_fig_6666666_304747_peg_1622.
- Guanosine 3'-diphosphate 5'-triphosphate + H2O => GTP + Diphosphate in the cytosol. Guanosine 3'-diphosphate 5'-triphosphate 3'-diphosphatase (EC 3.1.7.2), encoded by SEED_fig_6666666_304747_peg_1336.
- Guanosine 3'-diphosphate 5'-triphosphate + H2O => H+ + Phosphate + Guanosine 3',5'-bis(diphosphate) in the cytosol. Guanosine-5'-triphosphate,3'-diphosphate diphosphatase (EC 3.6.1.40), encoded by SEED_fig_6666666_304747_peg_169 or SEED_fig_6666666_304747_peg_2222.
- 4-Amino-5-hydroxymethyl-2-methylpyrimidine + ATP => 4-Amino-2-methyl-5-phosphomethylpyrimidine + ADP + H+ in the cytosol. Hydroxymethylpyrimidine kinase (ATP) (EC 2.7.1.49), encoded by SEED_fig_6666666_304747_peg_3139.
- H+ + Octanoyl-ACP (n-C8:0ACP) => Acyl carrier protein + Octanoate (protein bound) in the cytosol. Lipoyl(octanoyl) transferase, encoded by SEED_fig_6666666_304747_peg_573.
- 3-Methyl-2-oxobutanoate + H2O + 5,10-Methylenetetrahydrofolate => 2-Dehydropantoate + 5,6,7,8-Tetrahydrofolate in the cytosol. 3-methyl-2-oxobutanoate hydroxymethyltransferase (EC 2.1.2.11), encoded by SEED_fig_6666666_304747_peg_2159.
- 2-Dehydropantoate + H+ + NADPH => NADP+ + (R)-Pantoate in the cytosol. 2-dehydropantoate 2-reductase (EC 1.1.1.169), encoded by SEED_fig_6666666_304747_peg_1809 or SEED_fig_6666666_304747_peg_3824.
- H2O + NAD+ => AMP + 2 H+ + NMN in the cytosol. NAD diphosphatase (EC 3.6.1.9), encoded by SEED_fig_6666666_304747_peg_3352 or SEED_fig_6666666_304747_peg_969.
- ATP + H+ + NMN => NAD+ + Diphosphate in the cytosol. Nicotinamide-nucleotide adenylyltransferase (EC 2.7.7.18), encoded by SEED_fig_6666666_304747_peg_2995.
- ATP + NAD+ => ADP + H+ + NADP+ in the cytosol. NAD kinase (EC 2.7.1.23), encoded by SEED_fig_6666666_304747_peg_617.
- ATP + Deamino-NAD+ + Ammonium => AMP + H+ + NAD+ + Diphosphate in the cytosol. NAD synthase (nh3) (EC 6.3.1.5), encoded by SEED_fig_6666666_304747_peg_1219.
- H2O + NMN => Phosphate + N Ribosylnicotinamide C11H15N2O5 in the extracellular space. Nmn hydrolysis (EC 3.1.3.5), encoded by SEED_fig_6666666_304747_peg_2821.
- H2O + Nicotinamide => Nicotinate + Ammonium in the cytosol. Nicotinamidase (EC 3.5.1.19), no gene assigned.
- O-Succinylbenzoyl-CoA => CoA + 1,4-Dihydroxy-2-naphthoate in the cytosol. Naphthoate synthase (EC 4.1.3.36), encoded by SEED_fig_6666666_304747_peg_3491.
- ATP + N Ribosylnicotinamide C11H15N2O5 => ADP + H+ + NMN in the cytosol. Ribosylnicotinamide kinase (EC 2.7.1.22), encoded by SEED_fig_6666666_304747_peg_653.
- S-Adenosyl-L-methionine + NADPH + L-Tyrosine => P-Cresol + 5'-Deoxyadenosine + Dehydroglycine + H+ + L-Methionine + NADP+ in the cytosol. Tyrosine lyase (EC 4.1.99.19), encoded by SEED_fig_6666666_304747_peg_1555.